Lactobacillus reuteri strain 105i (Tjmoutinho/Lactobacillus): Anthocyanin biosynthesis
Organism: Limosilactobacillus reuteri
6 reactions and 1 gene.
The model file names no subsystems; reactions are grouped by the subsystem or pathway that their identifiers have in BiGG, VMH, KEGG or MetaCyc, so a group may be only a fragment of its pathway.

1. hydroxycinnamoyl-CoA:anthocyanidin 3,5-diglucoside 5-O-glucoside-6'''-O-hydroxycinnamoyltransferase, EC 2.3.1.153
   4-Coumaroyl-CoA + Pelargonin <-> CoA + Pelargonidin 3-O-beta-D-glucoside 5-O-(6-coumaroyl-beta-D-glucoside)  (cytosol)
   Genes: 1598_._341_._peg_._460

2. hydroxycinnamoyl-CoA:anthocyanidin 3,5-diglucoside 5-O-glucoside-6'''-O-hydroxycinnamoyltransferase, EC 2.3.1.153
   Caffeoyl-CoA + Cyanin <-> CoA + Cyanidin 3-glucoside 5-caffeoylglucoside  (cytosol)
   Genes: 1598_._341_._peg_._460

3. hydroxycinnamoyl-CoA:anthocyanidin 3,5-diglucoside 5-O-glucoside-6'''-O-hydroxycinnamoyltransferase, EC 2.3.1.153
   Caffeoyl-CoA + Delphin <-> CoA + Delphinidin 3-glucoside 5-caffoyl-glucoside  (cytosol)
   Genes: 1598_._341_._peg_._460

4. hydroxycinnamoyl-CoA:anthocyanidin 3,5-diglucoside 5-O-glucoside-6'''-O-hydroxycinnamoyltransferase, EC 2.3.1.153
   4-Coumaroyl-CoA + Delphin <-> CoA + Delphinidin 3-O-beta-D-glucoside 5-O-(6-coumaroyl-beta-D-glucoside)  (cytosol)
   Genes: 1598_._341_._peg_._460

5. hydroxycinnamoyl-CoA:anthocyanidin 3,5-diglucoside 5-O-glucoside-6'''-O-hydroxycinnamoyltransferase, EC 2.3.1.153
   Caffeoyl-CoA + Pelargonin <-> CoA + Pelargonidin 3-glucoside 5-caffeoylglucoside  (cytosol)
   Genes: 1598_._341_._peg_._460

6. hydroxycinnamoyl-CoA:anthocyanidin 3,5-diglucoside 5-O-glucoside-6'''-O-hydroxycinnamoyltransferase, EC 2.3.1.153
   4-Coumaroyl-CoA + Cyanin <-> CoA + Cyanidin 3-O-beta-D-glucoside 5-O-(6-coumaroyl-beta-D-glucoside)  (cytosol)
   Genes: 1598_._341_._peg_._460